. (ModelSEED/MicrobiomeNotebooks), a genome-scale metabolic model of Dorea longicatena DSM 13814: subsystems with one or two reactions
The model file names no subsystems; reactions are grouped by the subsystem or pathway that their identifiers have in BiGG, VMH, KEGG or MetaCyc, so a group may be only a fragment of its pathway.

methylglyoxal degradation VI
- NAD + (R)-1,2-Propanediol <-> NADH + H+ + D-Lactaldehyde in the cytosol. (R)-Propane-1,2-diol:NAD+ oxidoreductase (EC 1.1.1.77), encoded by KJIPPC_09820.

S-adenosyl-L-methionine cycle I
- S-Ribosylhomocysteine -> Homocysteine + 4-5-dihydroxy-2-3-pentanedione in the cytosol. S-ribosylhomocysteine lyase (EC 4.4.1.21), encoded by KJIPPC_08495.

(aminomethyl)phosphonate degradation
- H2O + PPi -> 2 Phosphate + H+ in the cytosol. diphosphate phosphohydrolase (EC 3.6.1.1), encoded by KJIPPC_05355.

Phenylalanine metabolism
- NAD + CoA + Acetaldehyde <-> NADH + Acetyl-CoA + H+ in the cytosol. acetaldehyde:NAD+ oxidoreductase (CoA-acetylating) (EC 1.2.1.10), encoded by KJIPPC_02450 or KJIPPC_02095 or KJIPPC_02450 or KJIPPC_06330 or KJIPPC_10550 or KJIPPC_10945.
- 2-Oxoglutarate + L-Phenylalanine <-> L-Glutamate + Phenylpyruvate in the cytosol. L-Phenylalanine:2-oxoglutarate aminotransferase (EC 2.6.1.1, 2.6.1.5, 2.6.1.57), encoded by KJIPPC_01815 or KJIPPC_04675 or KJIPPC_08615 or KJIPPC_09195 or KJIPPC_12880 or KJIPPC_09195 or KJIPPC_09190.

L-lysine biosynthesis I
- Pyruvate + L-Aspartate4-semialdehyde -> 2 H2O + H+ + Dihydrodipicolinate in the cytosol. L-Aspartate-4-semialdehyde hydro-lyase (adding pyruvate and cyclizing) (EC 4.2.1.52), encoded by KJIPPC_04150 or KJIPPC_10545.

glycerol degradation I
- Glycerol [cytosol] <-> Glycerol [extracellular]. glycerol transport in/out via diffusion reversible, encoded by KJIPPC_01865.

Lipoic acid metabolism
- ATP + Lipoate -> PPi + Lipoyl-AMP in the cytosol. ATP:lipoate adenylyltransferase (EC 2.7.7.63), encoded by KJIPPC_08795.
- ATP + (R)-Lipoic acid -> PPi + Lipoyl-AMP in the cytosol. ATP:lipoate adenylyltransferase (EC 2.7.7.63), encoded by KJIPPC_08795.

superoxide radicals degradation
- O2 + H2O2 -> 2 H+ + 2 O2- in the cytosol. Superoxide:superoxide oxidoreductase (EC 1.15.1.1), encoded by KJIPPC_03880.

superpathway of chorismate metabolism
- H2O + GTP -> Formate + H+ + 7,8-Dihydroneopterin 3'-triphosphate in the cytosol. GTP 7,8-8,9-dihydrolase (EC 3.5.4.16), encoded by KJIPPC_12525.

Glutathione metabolism
- gamma-Glutamylcysteine -> L-Cysteine + 5-Oxoproline in the cytosol. (5-L-Glutamyl)-L-amino-acid 5-glutamyltransferase (cyclizing) (EC 2.3.2.4), encoded by KJIPPC_00940.
- H2O + Cys-Gly <-> Glycine + L-Cysteine in the cytosol. L-cysteinylglycine dipeptidase (EC 3.4.11.1, 3.4.11.2, 3.4.11.23), encoded by KJIPPC_01910 or KJIPPC_12290 or KJIPPC_03630 or KJIPPC_10985 or KJIPPC_05420 or KJIPPC_07425.

Ubiquinone and other terpenoid-quinone biosynthesis
- 2-Oxoglutarate + L-Tyrosine <-> L-Glutamate + p-hydroxyphenylpyruvate in the cytosol. L-Tyrosine:2-oxoglutarate aminotransferase (EC 2.6.1.1, 2.6.1.5, 2.6.1.57), encoded by KJIPPC_01815 or KJIPPC_04675 or KJIPPC_08615 or KJIPPC_09195 or KJIPPC_12880 or KJIPPC_09195 or KJIPPC_09190.
- Chorismate -> Pyruvate + 4-Hydroxybenzoate in the cytosol. chorismate pyruvate-lyase (4-hydroxybenzoate-forming) (EC 4.1.3.40), encoded by KJIPPC_13045.

Ascorbate and aldarate metabolism
- D-Glucarate -> H2O + 5-Dehydro-4-deoxy-D-glucarate in the cytosol. D-Glucarate hydro-lyase (EC 4.2.1.40), encoded by KJIPPC_10645.

rubber biosynthesis
- Isopentenyldiphosphate + Farnesyldiphosphate -> PPi + H+ + trans,trans,cis-Geranylgeranyl diphosphate in the cytosol. Farnesyl diphosphate:Isopentenyl diphosphate farnesyl cistransferase (EC 2.5.1.-), encoded by KJIPPC_05710.

glycerol degradation V
- Phosphoenolpyruvate + Glycerone <-> Pyruvate + Glycerone-phosphate in the cytosol. Phosphoenolpyruvate:glycerone phosphotransferase (EC 2.7.1.121), encoded by KJIPPC_00485 or KJIPPC_04575 or KJIPPC_12065.

D-Alanine metabolism
- L-Alanine <-> D-Alanine in the cytosol. alanine racemase (EC 5.1.1.1), encoded by KJIPPC_06630.
- ATP + 2 D-Alanine -> ADP + Phosphate + H+ + Ala-Ala in the cytosol. D-AlanineD-Alanine ligase (ADP-forming) (EC 6.3.2.4), encoded by KJIPPC_01230.

ophiobolin F biosynthesis
- Isopentenyldiphosphate + Geranylgeranyl diphosphate -> PPi + H+ + pendp in the cytosol. geranylgeranyl-diphosphate:isopentenyl-diphosphate transtransferase (EC 2.5.1.81), encoded by KJIPPC_07935 or KJIPPC_07940.

Sulfur metabolism
- 3-phosphoadenylylsulfate + trdrd -> Adenosine 3-5-bisphosphate + H+ + Sulfite + trdox in the cytosol. adenosine 3',5'-bisphosphate,sulfite:oxidized-thioredoxin oxidoreductase (3'-phosphoadenosine-5'-phosphosulfate -forming) (EC 1.8.4.8), encoded by KJIPPC_03000 or KJIPPC_03355 or KJIPPC_03590 or KJIPPC_13205.

Selenocompound metabolism
- H2O + ATP + Selenide -> Phosphate + AMP + 2 H+ + Selenophosphate in the cytosol. ATP:selenide, water phosphotransferase (EC 2.7.9.3), encoded by KJIPPC_02180.

long-chain fatty acid activation
- ATP + CoA + ocdca -> PPi + AMP + H+ + strcoa in the cytosol. acyl-coenzyme A ligase (EC 6.2.1.3), encoded by KJIPPC_05485.
- ATP + CoA + Myristic acid -> PPi + AMP + H+ + Myristoyl-CoA in the cytosol. acyl-coenzyme A ligase (EC 6.2.1.3), encoded by KJIPPC_05485.

superpathway of histidine, purine, and pyrimidine biosynthesis
- S-Dihydroorotate + Ubiquinone-8 -> Orotate + Ubiquinol-8 in the cytosol. (S)-dihydroorotate:quinone oxidoreductase (EC 1.3.3.1, 1.3.5.2), encoded by KJIPPC_09575.

Lipopolysaccharide biosynthesis
- UDP-N-acetylglucosamine + H+ + HMA -> UDP-3-O-(beta-hydroxymyristoyl)-N-acetylglucosamine + ACP in the cytosol. (R)-3-Hydroxytetradecanoly-[acyl-carrier-protein]:UDP-N-acetyl-glucosamine 3-O-(3-hydroxytetradecanoyl)transferase (EC 2.3.1.129), encoded by KJIPPC_06575 or KJIPPC_11870.

9-decynoate biosynthesis
- ATP + Decanoate + ACP -> PPi + AMP + H+ + Decanoyl-ACP in the cytosol. acyl-[acyl-carrier-protein] synthetase  (n-C10:0) (EC 6.2.1.20), encoded by KJIPPC_06575 or KJIPPC_11870.

sedoheptulose bisphosphate bypass
- ATP + Sedoheptulose7-phosphate -> ADP + H+ + Sedoheptulose 1,7-bisphosphate in the cytosol. ATP:Sedoheptulose 7-phosphate 1-phosphotransferase (EC 2.7.1.11), encoded by KJIPPC_00295 or KJIPPC_00435 or KJIPPC_01290 or KJIPPC_03130.

lactate biosynthesis (archaea)
- Glyceraldehyde3-phosphate -> Phosphate + enolaldehyde in the cytosol. RXN-8075, encoded by KJIPPC_07750 or KJIPPC_10525 or KJIPPC_12135.

thiazole biosynthesis II (aerobic bacteria)
- 1-deoxy-D-xylulose5-phosphate + Iminoglycine + C-terminal Gly-NH-CH(2)-C(O)SH residue -> 2 H2O + H+ + (2R,5Z)-4-methyl-5-[2-(phosphonatooxy)ethylidene]-2,5-dihydro-1,3-thiazole-2-carboxylate + C-terminal Gly-Gly residue in the cytosol. thiazole synthase (EC 2.8.1.10), encoded by KJIPPC_03240.
- ATP + C-terminal Gly-Gly residue -> PPi + Adenylated-ThiS-Proteins in the cytosol. ATP:[ThiS] adenylyltransferase (EC 2.7.7.73, 2.7.7.M15), encoded by KJIPPC_03235 or KJIPPC_09385.

pyruvate fermentation to acetate and lactate I
- NAD + CoA + Pyruvate <-> NADH + CO2 + Acetyl-CoA in the cytosol. pyruvate:NAD+ 2-oxidoreductase (CoA-acetylating) (EC 1.2.1.-, 1.2.1.M10, 1.2.4.1), encoded by KJIPPC_08790.

superpathway of branched chain amino acid biosynthesis
- NADP + (2R)-2,3-dihydroxy-3-methylbutanoate <-> NADPH + H+ + (2S)-2-hydroxy-2-methyl-3-oxobutanoate in the cytosol. (R)-2,3-Dihydroxy-3-methylbutanoate:NADP+ oxidoreductase (isomerizing) (EC 1.1.1.86), encoded by KJIPPC_07705 or KJIPPC_07705.

ATP biosynthesis
- ADP [cytosol] + Phosphate [cytosol] + 4 H+ [extracellular] <-> H2O [cytosol] + ATP [cytosol] + 3 H+ [cytosol]. F(1)-ATPase (EC 3.6.3.14, 7.1.2.2), encoded by KJIPPC_12825 or KJIPPC_13190 or KJIPPC_12835 or KJIPPC_13180 or KJIPPC_12840 or KJIPPC_13185 or KJIPPC_12830 or KJIPPC_13170 or KJIPPC_12815 or KJIPPC_13165 or KJIPPC_12820 or KJIPPC_13175 or KJIPPC_12810 or KJIPPC_13160 or KJIPPC_12805 or KJIPPC_13155.

thiamine diphosphate biosynthesis I (E. coli)
- 2 H+ + 4-Amino-2-methyl-5-diphosphomethylpyrimidine + (2R,5Z)-4-methyl-5-[2-(phosphonatooxy)ethylidene]-2,5-dihydro-1,3-thiazole-2-carboxylate -> CO2 + PPi + Thiamine phosphate in the cytosol. thiamin phosphate synthase (EC 2.5.1.3), encoded by KJIPPC_09795.

bis(guanylyl molybdenum cofactor) biosynthesis
- H+ + Molybdopterin + Mo-molybdopterin <-> H2O + bis(molybdenum cofactor) in the cytosol. [c0], encoded by KJIPPC_05495.
- 2 GTP + bis(molybdenum cofactor) <-> 2 PPi + bis(guanylyl molybdopterin) cofactor in the cytosol. [c0] (EC 2.7.7.77), encoded by KJIPPC_05495.

thiazole biosynthesis I (facultative anaerobic bacteria)
- NADPH + S-Adenosyl-L-methionine + L-Tyrosine -> NADP + L-Methionine + p-Cresol + 5'-Deoxyadenosine + Iminoglycine in the cytosol. [c0] (EC 4.1.99.19), encoded by KJIPPC_03245.
- C15812 + Adenylated-ThiS-Proteins + 2 Reducedferredoxin -> AMP + Sulfur-Carrier-Proteins-ThiI + C-terminal Gly-NH-CH(2)-C(O)SH residue + 2 Oxidizedferredoxin in the cytosol. [c0], encoded by KJIPPC_04855.

guanylyl molybdenum cofactor biosynthesis
- GTP + Mo-molybdopterin <-> PPi + MGD in the cytosol. MobA (EC 2.7.7.77), encoded by KJIPPC_05495.

methylerythritol phosphate pathway I
- H2O + 1-Hydroxy-2-methyl-2-butenyl 4-diphosphate + Oxidized-flavodoxins <-> 2 H+ + 2-C-methyl-D-erythritol2-4-cyclodiphosphate + Reduced-flavodoxins in the cytosol. [c0] (EC 1.17.7.3), encoded by KJIPPC_09145.

Entner-Doudoroff pathway III (semi-phosphorylative)
- H2O + NAD + Glyceraldehyde3-phosphate -> NADH + 2 H+ + 3-Phosphoglycerate in the cytosol. RXN-3443 (EC 1.2.1.3), encoded by KJIPPC_02090.

thioredoxin pathway
- NADP + Red-Thioredoxin <-> NADPH + H+ + Ox-Thioredoxin in the cytosol. NADPH-thioredoxin reductase (EC 1.8.1.9), encoded by KJIPPC_03585 or KJIPPC_12865.

glycogen degradation I
- Phosphate + Maltotetraose <-> Glucose-1-phosphate + Amylotriose in the cytosol. maltodextrin phosphorylase (EC 2.4.1.1), encoded by KJIPPC_10845 or KJIPPC_13500.

thiazole component of thiamine diphosphate biosynthesis I
- L-Cysteine + Sulfur-Carrier-Proteins-ThiI -> L-Alanine + C15812 in the cytosol. cysteine:[ThiI sulfur-carrier protein]-L-cysteine sulfurtransferase desulfurase, encoded by KJIPPC_02200 or KJIPPC_02780 or KJIPPC_04850 or KJIPPC_07780.

tetrahydromethanopterin biosynthesis
- 4-(beta-D-ribofuranosyl)-N-succinylaminobenzene 5'-phosphate <-> Fumarate + (1S)-1-(4-aminophenyl)-1,4-anhydro-5-O-phosphonato-D-ribitol in the cytosol. [c0] (EC 4.3.2.-), encoded by KJIPPC_06120.

Tryptophan metabolism
- 2-Amino-3-carboxymuconate semialdehyde -> H2O + Quinolinate in the cytosol. rxn02989, no gene assigned.
- NAD + CoA + H+ + 2-Oxoadipate -> Glutaryl-CoA + NADH + CO2 in the cytosol. 2-oxoadipate dehydrogenase complex (EC 1.2.4.2, 1.8.1.4, 2.3.1.61), no gene assigned.

aminopropanol phosphate biosynthesis II
- H+ + L-2-Amino-acetoacetate -> CO2 + Aminoacetone in the cytosol. L-2-amino-3-oxobutanoate decarboxylation (spontaneous), no gene assigned.

L-lysine degradation VII
- H2O2 + 2-Oxo-6-aminocaproate -> H2O + CO2 + 5-Aminopentanoate in the cytosol. RXN-8243, no gene assigned.

coenzyme M biosynthesis I
- Sulfoacetaldehyde + L-Cysteine -> 2-(sulfomethyl)thiazolidine-4-carboxylic acid + H2O in the cytosol. sulfomethyl thiazolidine synthase, no gene assigned.
- sulfoethylcysteine + H2O -> NH3 + Pyruvate + CoM in the cytosol. coenzyme M synthase, no gene assigned.

Tyrosine metabolism
- H+ + L-Tyrosine -> Tyramine + CO2 in the cytosol. L-tyrosine carboxy-lyase (tyramine-forming) (EC 4.1.1.25, 4.1.1.28), no gene assigned.

1D-myo-inositol hexakisphosphate biosynthesis III (Spirodela polyrrhiza)
- ATP + L-Inositol -> Inositol 3-phosphate + ADP + H+ in the cytosol. ATP:1D-myo-inositol 3-phosphotransferase (EC 2.7.1.64), no gene assigned.

factor 420 biosynthesis
- S-Adenosyl-L-methionine + L-Tyrosine + 4--1-D-Ribitylamino-5-aminouracil -> 1-({5-amino-5-[(4-hydroxyphenyl)methyl]-2,6-dioxo-1,2,5,6-tetrahydropyrimidin-4-yl}amino)-1-deoxy-D-ribitol + L-Methionine + H+ + 5'-Deoxyadenosine + Iminoglycine in the cytosol. rxn42355_c0 (EC 2.5.1.147), no gene assigned.
- S-Adenosyl-L-methionine + 1-({5-amino-5-[(4-hydroxyphenyl)methyl]-2,6-dioxo-1,2,5,6-tetrahydropyrimidin-4-yl}amino)-1-deoxy-D-ribitol -> 7,8-didemethyl-8-hydroxy-5-deazariboflavin + NH3 + L-Methionine + H+ + 5'-Deoxyadenosine in the cytosol. rxn43368_c0 (EC 4.3.1.32), no gene assigned.

archaetidylinositol biosynthesis
- Inositol 3-phosphate + 5'-O-[({[(2S)-2,3-bis{[(3R,7R,11R)-3,7,11,15-tetramethylhexadecyl]oxy}propoxy]phosphinato}oxy)phosphinato]cytidine -> CMP + H+ + (2S)-2,3-bis{[(3R,7R,11R)-3,7,11,15-tetramethylhexadecyl]oxy}propyl (1S,2R,3S,4S,5R,6R)-2,3,4,6-tetrahydroxy-5-(phosphonatooxy)cyclohexyl phosphate in the cytosol. rxn44994_c0 (EC 2.7.8.39), no gene assigned.
- H2O + (2S)-2,3-bis{[(3R,7R,11R)-3,7,11,15-tetramethylhexadecyl]oxy}propyl (1S,2R,3S,4S,5R,6R)-2,3,4,6-tetrahydroxy-5-(phosphonatooxy)cyclohexyl phosphate -> Phosphate + 2,3-O-diphytanyl-sn-glycero-1-phospho-myo-inositol in the cytosol. rxn47256_c0, no gene assigned.